1290428.3 (emmamglass/PATHGENN): genome-scale metabolic model of Rickettsia prowazekii str. Breinl
File 1290428.3.sbml in the GitHub repository emmamglass/PATHGENN.

The model has 616 reactions, 750 metabolites and 269 genes. Metabolites by compartment: cytosol 697, extracellular 53.
The model file names no subsystems; reactions are grouped by the subsystem or pathway that their identifiers have in BiGG, VMH, KEGG or MetaCyc, so a group may be only a fragment of its pathway.

Subsystems (reactions, genes):
- Reactions with no subsystem: 80, 44
- Exchange and demand reactions: 54, 0
- Transport: 49, 0
- Fatty acid biosynthesis: 38, 6
- Purine metabolism: 32, 25
- Pyrimidine metabolism: 23, 19
- Metabolism of xenobiotics by cytochrome P450: 19, 1
- Ubiquinone and other terpenoid-quinone biosynthesis: 16, 11
- Porphyrin and chlorophyll metabolism: 16, 14
- Valine, leucine and isoleucine degradation: 15, 5
- Fatty acid elongation: 13, 3
- Citrate cycle (TCA cycle): 12, 16
- Glycine, serine and threonine metabolism: 11, 12
- Lipopolysaccharide biosynthesis: 10, 11
- Alanine, aspartate and glutamate metabolism: 9, 8
- Lysine biosynthesis: 9, 10
- Glycerophospholipid metabolism: 9, 7
- Folate biosynthesis: 8, 4
- Phenylalanine metabolism: 7, 7
- Cysteine and methionine metabolism: 7, 5
- Glycolysis / Gluconeogenesis: 7, 7
- Terpenoid backbone biosynthesis: 6, 5
- Peptidoglycan biosynthesis: 6, 7
- Nitrogen metabolism: 6, 4
- Phenylalanine, tyrosine and tryptophan biosynthesis: 5, 3
- Fructose and mannose metabolism: 5, 4
- One carbon pool by folate: 5, 5
- Biotin metabolism: 5, 4
- Amino sugar and nucleotide sugar metabolism: 5, 4
- Nicotinate and nicotinamide metabolism: 5, 6
- Pantothenate and CoA biosynthesis: 5, 2
- Selenocompound metabolism: 4, 10
- Glyoxylate and dicarboxylate metabolism: 4, 6
- Vitamin B6 metabolism: 4, 3
- Fatty Acid Degradation: 4, 2
- Arginine and proline metabolism: 3, 4
- Pentose phosphate pathway: 3, 3
- Benzoate degradation: 3, 3
- Biosynthesis of unsaturated fatty acids: 3, 2
- Limonene and pinene degradation: 3, 2
- Pyruvate metabolism: 3, 4
- Starch and sucrose metabolism: 3, 2
- Phenylpropanoid biosynthesis: 3, 2
- Aminobenzoate degradation: 3, 4
- Glutathione metabolism: 3, 2
- Thiamine metabolism: 3, 2
- Monoterpenoid biosynthesis: 3, 1
- Tyrosine metabolism: 3, 1
- Methane metabolism: 2, 2
- Inositol phosphate metabolism: 2, 1
- Streptomycin biosynthesis: 2, 2
- D-Alanine metabolism: 2, 3
- Geraniol degradation: 2, 1
- Propanoate metabolism: 2, 2
- Taurine and hypotaurine metabolism: 2, 2
- Chloroalkane and chloroalkene degradation: 2, 2
- D-Glutamine and D-glutamate metabolism: 2, 2
- Aminoacyl-tRNA biosynthesis: 2, 3
- Riboflavin metabolism: 2, 1
- Cyanoamino acid metabolism: 2, 1
- Tryptophan metabolism: 2, 4
- Sulfur metabolism: 2, 1
- archaetidylserine and archaetidylethanolamine biosynthesis: 2, 0
- pyoverdine I biosynthesis: 2, 0
- Drug metabolism - cytochrome P450: 1, 1
- enterobacterial common antigen biosynthesis: 1, 1
- superpathway of cytosolic glycolysis (plants), pyruvate dehydrogenase and TCA cycle: 1, 5
- pyruvate fermentation to acetate and lactate I: 1, 5
- gallate degradation II: 1, 1
- Butirosin and neomycin biosynthesis: 1, 1
- beta-Alanine metabolism: 1, 1
- Lipoic acid metabolism: 1, 2
- Kdo transfer to lipid IVA III (Chlamydia): 1, 2
- Sphingolipid metabolism: 1, 1
- Steroid hormone biosynthesis: 1, 1
- Styrene degradation: 1, 2
- N-Glycan biosynthesis: 1, 1
- cyanate degradation: 1, 1
- C5-Branched dibasic acid metabolism: 1, 2
- superpathway of (Kdo)2-lipid A biosynthesis: 1, 1
- molybdenum cofactor biosynthesis: 1, 2
- Synthesis and degradation of ketone bodies: 1, 1
- Ether lipid metabolism: 1, 1
- Galactose metabolism: 1, 1
- oxalate degradation I: 1, 0
- L-lysine biosynthesis I: 1, 0
- L-methionine biosynthesis IV (archaea): 1, 0
- nitrite-dependent anaerobic methane oxidation: 1, 0
- L-isoleucine biosynthesis V: 1, 0
- Glycerolipid metabolism: 1, 0
- nitrate reduction II (assimilatory): 1, 0
- Bisphenol degradation: 1, 0
- iron reduction and absorption: 1, 0
- 4-aminophenol degradation: 1, 0
- nitrogen fixation II (flavodoxin): 1, 0
- nitrate reduction I (denitrification): 1, 0

Biomass reaction Biomass Reaction: 0.4 Protein biosynthesis + 0.15 RNA transcription + 0.05 DNA replication + 0.05 Lipid + 0.2 Cofactor Pool + 20 H2O + 20 ATP => Biomass + 20 ADP + 20 Phosphate